uracil degradation I (reductive) in an organism or community that the file does not name
Subsystem of bin_027 (David-Lee86/min-com-choc), a genome-scale metabolic model of an organism or community that the file does not name. It holds 3 reactions and 2 genes.

- uracil + NADPH + H+ -> 5,6-dihydrouracil + NADP+ in the cytosol. 5,6-Dihydrouracil:NADP+ oxidoreductase, no gene assigned.
- H2O + 5,6-dihydrouracil -> H+ + 3-ureidopropanoate in the cytosol. 5,6-Dihydrouracil amidohydrolase, encoded by (bin_027_contig15_65989_66393_+) or (bin_027_contig15_64977_66050_+).
- 3-ureidopropanoate + H2O + 2 H+ -> β-alanine + ammonium + CO2 in the cytosol. N-Carbamoyl-beta-alanine amidohydrolase, no gene assigned.

Genes: bin_027_contig15_65989_66393_+, bin_027_contig15_64977_66050_+